Arginine and proline metabolism in an organism or community that the file does not name
Subsystem of SRR9275192.asm1 (Gibbons-Lab/2021_microbiome_course_data), a genome-scale metabolic model of an organism or community that the file does not name. It holds 33 reactions and 21 genes.
The model file names no subsystems; reactions are grouped by the subsystem or pathway that their identifiers have in BiGG, VMH, KEGG or MetaCyc, so a group may be only a fragment of its pathway.

1. Acetylornithine deacetylase (ACODA), EC 3.5.1.14, 3.5.1.16
   N2-Acetyl-L-ornithine + H2O → Acetate + Ornithine  (cytosol)
   Genes: k141_52_94

2. Ornithine carbamoyltransferase (OCBT), EC 2.1.3.3
   Carbamoyl phosphate + Ornithine ⇌ L-Citrulline + H+ + Phosphate  (cytosol)
   Genes: k141_52_97

3. Argininosuccinate synthase (ARGSS), EC 6.3.4.5
   L-Aspartate + ATP + L-Citrulline → AMP + N(omega)-(L-Arginino)succinate + H+ + Diphosphate  (cytosol)
   Genes: k141_52_100 or k141_52_99

4. Argininosuccinate lyase (ARGSL), EC 4.3.2.1
   N(omega)-(L-Arginino)succinate ⇌ L-Arginine + Fumarate  (cytosol)
   Genes: k141_11_19 or k141_52_100 or k141_52_99

5. L Arginine pyruvate transaminase (ARUH), EC 2.6.1.84
   L-Arginine + Pyruvate ⇌ 2-Oxoarginine + L-Alanine  (cytosol)
   Genes: k141_23_20

6. Ornithine transaminase (ORNTA), EC 2.6.1.13
   2-Oxoglutarate + Ornithine ⇌ L-Glutamate 5-semialdehyde + L-Glutamate  (cytosol)
   Genes: k141_52_96

7. L-glutamate 5-semialdehyde dehydratase (spontaneous) (G5SADs)
   L-Glutamate 5-semialdehyde → 1-Pyrroline-5-carboxylate + H2O + H+  (cytosol)
   Genes: none (spontaneous)

8. Pyrroline-5-carboxylate reductase (P5CR), EC 1.5.1.2
   1-Pyrroline-5-carboxylate + 2 H+ + NADPH → NADP+ + L-Proline  (cytosol)
   Genes: k141_32_3

9. Pyrroline-5-carboxylate reductase(nadh) (P5CRx), EC 1.5.1.2, 1.5.99.8
   1-Pyrroline-5-carboxylate + 2 H+ + NADH → NAD+ + L-Proline  (cytosol)
   Genes: k141_32_3

10. N-acetylglutamate synthase (ACGS), EC 2.3.1.1
   Acetyl-CoA + L-Glutamate → N-Acetyl-L-glutamate + CoA + H+  (cytosol)
   Genes: k141_28_57 or k141_52_94

11. Acetylglutamate kinase (ACGK), EC 2.7.2.8
   N-Acetyl-L-glutamate + ATP → N-Acetyl-L-glutamyl 5-phosphate + ADP  (cytosol)
   Genes: k141_52_95

12. N-acetyl-g-glutamyl-phosphate reductase (AGPR), EC 1.2.1.38
   N-Acetyl-L-glutamate 5-semialdehyde + NADP+ + Phosphate ⇌ N-Acetyl-L-glutamyl 5-phosphate + H+ + NADPH  (cytosol)
   Genes: k141_52_93

13. Acetylornithine transaminase (ACOTA), EC 2.6.1.11
   N2-Acetyl-L-ornithine + 2-Oxoglutarate ⇌ N-Acetyl-L-glutamate 5-semialdehyde + L-Glutamate  (cytosol)
   Genes: k141_52_96

14. Glutamate 5-kinase (GLU5K), EC 2.7.2.11
   ATP + L-Glutamate → ADP + L-Glutamate 5-phosphate  (cytosol)
   Genes: k141_4_39 or k141_52_125

15. Glutamate-5-semialdehyde dehydrogenase (G5SD), EC 1.2.1.41
   L-Glutamate 5-phosphate + H+ + NADPH → L-Glutamate 5-semialdehyde + NADP+ + Phosphate  (cytosol)
   Genes: k141_52_125

16. Glutamate 5 semialdehyde dehydrogenase (G5SD2), EC 1.2.1.41
   L-Glutamate 5-phosphate + H+ + NADH → L-Glutamate 5-semialdehyde + NAD+ + Phosphate  (cytosol)
   Genes: k141_52_125

17. Adenosylmethionine decarboxylase (ADMDC), EC 4.1.1.50
   S-Adenosyl-L-methionine + H+ → S-Adenosylmethioninamine + CO2  (cytosol)

18. Spermidine synthase (SPMS), EC 2.5.1.16
   S-Adenosylmethioninamine + Putrescine → 5-Methylthioadenosine + H+ + Spermidine  (cytosol)

19. Methylthioadenosine nucleosidase (MTAN), EC 3.2.2.16, 3.2.2.9
   5-Methylthioadenosine + H2O → 5-Methylthio-D-ribose + Adenine  (cytosol)
   Genes: k141_65_34

20. 5-methylthioribose kinase (MTRK), EC 2.7.1.100
   5-Methylthio-D-ribose + ATP → 5-Methylthio-5-deoxy-D-ribose 1-phosphate + ADP + H+  (cytosol)

21. 5-methylthioribose-1-phosphate isomerase (MTRI), EC 5.3.1.23
   5-Methylthio-5-deoxy-D-ribose 1-phosphate ⇌ 5-Methylthio-5-deoxy-D-ribulose 1-phosphate  (cytosol)

22. 5-Methylthio-5-deoxy-D-ribulose 1-phosphate dehydratase (MDRPD), EC 4.2.1.109
   5-Methylthio-5-deoxy-D-ribulose 1-phosphate → 2,3-diketo-5-methylthio-1-phosphopentane + H2O  (cytosol)

23. Carbamoyl-phosphate synthase (glutamine-hydrolysing) (CBPS), EC 6.3.5.5
   2 ATP + L-Glutamine + H2O + Bicarbonate → 2 ADP + Carbamoyl phosphate + L-Glutamate + 2 H+ + Phosphate  (cytosol)
   Genes: k141_11_98 or k141_11_99 or k141_66_35 or (k141_11_98 and k141_11_99)

24. Putrescine Transaminase (PTRCTA), EC 2.6.1.29, 2.6.1.82
   2-Oxoglutarate + Putrescine → 4-Aminobutanal + L-Glutamate  (cytosol)
   Genes: k141_23_14

25. Aminobutyraldehyde dehydrogenase (ABUTD), EC 1.2.1.-, 1.2.1.19, 1.2.1.3
   4-Aminobutanal + H2O + NAD+ → 4-Aminobutanoate + 2 H+ + NADH  (cytosol)
   Genes: k141_52_31

26. 4-aminobutyrate transaminase (ABTA), EC 2.6.1.19
   4-Aminobutanoate + 2-Oxoglutarate → L-Glutamate + Succinic semialdehyde  (cytosol)
   Genes: k141_23_14 or k141_52_96

27. Succinate-semialdehyde dehydrogenase (NAD) (SSALx), EC 1.2.1.16, 1.2.1.24
   H2O + NAD+ + Succinic semialdehyde → 2 H+ + NADH + Succinate  (cytosol)
   Genes: k141_16_155 or k141_52_31

28. Succinate-semialdehyde dehydrogenase (NADP) (SSALy), EC 1.2.1.16, 1.2.1.79
   H2O + NADP+ + Succinic semialdehyde → 2 H+ + NADPH + Succinate  (cytosol)
   Genes: k141_16_155 or k141_52_31

29. L erythro 4 Hydroxyglutamate2 oxoglutarate aminotransferase (EHGLAT), EC 2.6.1.23
   2-Oxoglutarate + L erythro 4 Hydroxyglutamate → 4 Hydroxy 2 oxoglutarate + L-Glutamate  (cytosol)
   Genes: k141_4_40

30. L hydroxyproline reductase  NAD (HPROa), EC 1.5.1.12, 1.5.1.2
   L 1 Pyrroline 3 hydroxy 5 carboxylate + 2 H+ + NADH → Trans 4 Hydroxy L proline + NAD+  (cytosol)
   Genes: k141_32_3

31. L hydroxyproline reductase  NADP (HPROb), EC 1.5.1.12, 1.5.1.2
   L 1 Pyrroline 3 hydroxy 5 carboxylate + 2 H+ + NADPH ⇌ Trans 4 Hydroxy L proline + NADP+  (cytosol)
   Genes: k141_32_3

32. Trans-4-Hydroxy-L-proline:NAD+ 5-oxidoreductase Arginine and proline metabolism EC:1.5.1.2 (HPROx), EC 1.5.1.12
   Trans 4 Hydroxy L proline + NAD+ ⇌ L 1 Pyrroline 3 hydroxy 5 carboxylate + 2 H+ + NADH  (cytosol)
   Genes: k141_32_3

33. L-1-pyrroline-3-hydroxy-5-carboxylate dehydrogenase (PHCD), EC 1.2.1.88, 1.5.1.12
   L 1 Pyrroline 3 hydroxy 5 carboxylate + 2 H2O + NAD+ → L erythro 4 Hydroxyglutamate + H+ + NADH  (cytosol)